2702.482 (emmamglass/bacterialvaginosis_interactions): D-Glutamine and D-glutamate metabolism
Organism: Gardnerella vaginalis
3 reactions and 4 genes.
The model file names no subsystems; reactions are grouped by the subsystem or pathway that their identifiers have in BiGG, VMH, KEGG or MetaCyc, so a group may be only a fragment of its pathway.
The model names genes by KEGG entries, such as gva:HMPREF0424_0440. These are probably homologs, not this organism's own genes.

1. Glutamate Racemase, EC 5.1.1.3
   L-Glutamate ⇌ D-Glutamate  (cytosol)
   Genes: gva:HMPREF0424_0440

2. UDP-N-acetylmuramoyl-L-alanine:D-glutamate ligase(ADP-forming), EC 6.3.2.9
   UDP-N-acetylmuramoyl-L-alanine + ATP + D-Glutamate → UDP-N-acetylmuramoyl-L-alanyl-D-glutamate + ADP + Phosphate + H+  (cytosol)
   Genes: gva:HMPREF0424_1103 or rbh:B4966_12625

3. UDP-N-acetylmuramate:L-alanine ligase (ADP-forming), EC 6.3.2.8
   UDP-MurNAc + ATP + L-Alanine → ADP + Phosphate + H+ + UDP-N-acetylmuramoyl-L-alanine  (cytosol)
   Genes: gva:HMPREF0424_1100